# Folate transport and metabolism - Corynebacterium diphtheriae PW8
KEGG pathway cdw04981
Organism: Corynebacterium diphtheriae PW8 (Prokaryotes > Bacteria > Actinomycetota > Corynebacterium)
The steps and any description are KEGG's general ones. This genome's genes are matched to them by orthology.
Class: Organismal Systems > Digestive system

Genes:
* CDPW8_0833: hypothetical protein [K01934; EC 6.3.3.2]
* CDPW8_0796: putative folate reductase [K00287; EC 1.5.1.3]
* glyA (CDPW8_0898): serine hydroxymethyltransferase [K00600; EC 2.1.2.1]
* thyA (CDPW8_0797): thymidylate synthase [K00560; EC 2.1.1.45]
* metH (CDPW8_1238): 5-methyltetrahydrofolate-homocysteinemethyltransferase [K00548; EC 2.1.1.13]
